Model Exported from COBRA Toolbox (emilpaulitz/PCM): MetaCyc:L-threonine biosynthesis
Organism: an organism or community that the file does not name
3 reactions and 3 genes.

- Adenosine 5-triphosphate + Homoserine + 0.216762 prot_G00649 => Adenosine 5-diphosphate + H+, proton + O-Phosphohomoserine in the chloroplast. H-Ser kinase (EC 2.7.1.39), encoded by ATBla_1_2G17480.
- H2O, water + O-Phosphohomoserine + 3.77833 prot_G00189 => Orthophosphate + L-Threonine in the chloroplast. O-phospho-L-homoserine phosphate-lyase (adding water;L-threonine-forming) (EC 4.2.3.1), encoded by ATBla_1_1G65010.
- H2O, water + O-Phosphohomoserine + 3.83048 prot_G01024 => Orthophosphate + L-Threonine in the chloroplast. O-phospho-L-homoserine phosphate-lyase (adding water;L-threonine-forming) (EC 4.2.3.1), encoded by ATBla_1_4G36760.

Genes: ATBla_1_2G17480, ATBla_1_1G65010, ATBla_1_4G36760